Organism: Homo sapiens
Category: Metabolite Pathway / Metabolic

Description:
A triglyceride (TG, triacylglycerol, TAG, or triacylglyceride) is an ester derived from glycerol and three fatty acids. Triglycerides are the main constituents of body fat in humans and other animals, as well as vegetable fat. They are also present in the blood to enable the bidirectional transference of adipose fat and blood glucose from the liver, and are a major component of human skin oils. (Wikipedia) De novo biosynthesis of triglycerides is also known as the phosphatidic acid pathway, and it is mainly associated with the liver and adipose tissue. All membrane-localized enzymes are coloured dark green in the image. First, dihydroxyacetone phosphate (or glycerone phosphate) from glycolysis is used by the cytosolic enzyme glycerol-3-phosphate dehydrogenase [NAD(+)] to synthesize sn-glycerol 3-phosphate. Second, the mitochondrial outer membrane enzyme glycerol-3-phosphate acyltransferase esterifies an acyl-group to the sn-1 position of sn-glycerol 3-phosphate to form 1-acyl-sn-glycerol 3-phosphate (lysophosphatidic acid or LPA). The next three steps are localized to the endoplasmic reticulum membrane. The enzyme 1-acyl-sn-glycerol-3-phosphate acyltransferase converts LPA into phosphatidic acid (1,2-diacyl-sn-glycerol 3-phosphate) by esterifying an acyl-group to the sn-2 position of the glycerol backbone. Next, magnesium-dependent phosphatidate phosphatase catalyzes the conversion of phosphatidic acid into diacylglycerol. Last, the enzyme diacylglycerol O-acyltransferase synthesizes triacylglycerol from diacylglycerol and a fatty acyl-CoA.

Steps:
1. NADH + Dihydroxyacetone phosphate + Hydrogen Ion => NAD + Glycerol 3-phosphate; catalysed by Glycerol-3-phosphate dehydrogenase [NAD(+)], cytoplasmic (GPD1)
2. Pentadecanoyl-CoA + Glycerol 3-phosphate => Coenzyme A + LPA(15:0/0:0); catalysed by Glycerol-3-phosphate acyltransferase 1, mitochondrial (GPAM)
3. LPA(15:0/0:0) + Eicosatetraenoyl-CoA => Coenzyme A + PA(15:0/20:4(8Z,11Z,14Z,17Z)); catalysed by 1-acyl-sn-glycerol-3-phosphate acyltransferase alpha (AGPAT1)
4. Water + PA(15:0/20:4(8Z,11Z,14Z,17Z)) => DG(15:0/20:4(8Z,11Z,14Z,17Z)/0:0) + Phosphate; catalysed by Phosphatidate phosphatase LPIN1 (LPIN1)
5. DG(15:0/20:4(8Z,11Z,14Z,17Z)/0:0) + Meadoyl-CoA => Coenzyme A + TG(15:0/20:4(8Z,11Z,14Z,17Z)/20:3(5Z,8Z,11Z)); catalysed by Diacylglycerol O-acyltransferase 1 (DGAT1)

Linked pathways:
Glycolysis via Dihydroxyacetone phosphate

Proteins:
Glycerol-3-phosphate acyltransferase 1, mitochondrial (GPAM, Q9HCL2); Glycerol-3-phosphate dehydrogenase [NAD(+)], cytoplasmic (GPD1, P21695); 1-acyl-sn-glycerol-3-phosphate acyltransferase alpha (AGPAT1, Q99943); Diacylglycerol O-acyltransferase 1 (DGAT1, O75907); Phosphatidate phosphatase LPIN1 (LPIN1, Q14693)

Metabolites:
Coenzyme A; DG(15:0/20:4(8Z,11Z,14Z,17Z)/0:0); Dihydroxyacetone phosphate; Eicosatetraenoyl-CoA; Glycerol 3-phosphate; Hydrogen Ion; LPA(15:0/0:0); Meadoyl-CoA; NAD; NADH; PA(15:0/20:4(8Z,11Z,14Z,17Z)); Pentadecanoyl-CoA; Phosphate; TG(15:0/20:4(8Z,11Z,14Z,17Z)/20:3(5Z,8Z,11Z)); Water

References:
PMID 18238778, PMID 21873652, PMID 16214399, PMID 8944226, PMID 24549054, PMID 7772607, PMID 14702039, PMID 17974005

Pathway: De Novo Triacylglycerol Biosynthesis TG(15:0/20:4(8Z,11Z,14Z,17Z)/20:3(5Z,8Z,11Z)) (SMP0017521, PW018396)